# Methane metabolism - Burkholderia pseudomallei HBPUB10134a
KEGG pathway bpsh00680
Organism: Burkholderia pseudomallei HBPUB10134a (Prokaryotes > Bacteria > Betaproteobacteria > Burkholderia)
The steps and any description are KEGG's general ones. This genome's genes are matched to them by orthology.
Class: Metabolism > Energy metabolism

Methane is metabolized principally by methanotrophs and methanogens in the global carbon cycle. Methanotrophs consume methane as the only source of carbon, while methanogens produce methane as a metabolic byproduct. Methylotrophs, which are microorganisms that can obtain energy for growth by oxidizing one-carbon compounds, such as methanol and methane, are situated between methanotrophs and methanogens. Methanogens can obtain energy for growth by converting a limited number of substrates to methane under anaerobic conditions. Three types of methanogenic pathways are known: CO2 to methane, methanol to methane, and acetate to methane. Methanogens use 2-mercaptoethanesulfonate (CoM; coenzyme M) as the terminal methyl carrier in methanogenesis and have four enzymes for CoM biosynthesis. Coenzyme B-Coenzyme M heterodisulfide reductase (Hdr), requiring for the final reaction steps of methanogenic pathway, is divided into two types: cytoplasmic HdrABC in most methanogens and membrane-bound HdrED in Methanosarcina species. In methanotrophs and methyltrophs methane is oxidized to form formaldehyde, which is at the diverging point for further oxidation to CO2 for energy source and assimilation for biosynthesis. There are three pathways that convert formaldehyde to C2 or C3 compounds: serine pathway, ribulose monophosphate pathway, and xylulose monophosphate pathway. The first two pathways are found in prokaryotes and the third is found in yeast. As a special case of methylotrophs, various amines can be used as carbon sources in trimethylamine metabolism.

## Serine biosynthesis, glycerate-3P => serine (module M00020, complete in this genome)
Step 1: 3-Phospho-D-glycerate => 3-Phosphonooxypyruvate. 3-Phospho-D-glycerate + NAD+ <=> 3-Phosphonooxypyruvate + NADH + H+ (R01513, EC 1.1.1.95). Catalysed by D-3-phosphoglycerate dehydrogenase / 2-oxoglutarate reductase: DR55_3352, DR55_929.
Step 2: 3-Phosphonooxypyruvate => O-Phospho-L-serine. O-Phospho-L-serine + 2-Oxoglutarate <=> 3-Phosphonooxypyruvate + L-Glutamate (R04173, EC 2.6.1.52). Catalysed by phosphoserine aminotransferase: serC (DR55_1991), serC (DR55_2361).
Step 3: O-Phospho-L-serine => L-Serine. O-Phospho-L-serine + H2O <=> L-Serine + Orthophosphate (R00582, EC 3.1.3.3). Catalysed by phosphoserine phosphatase: serB (DR55_2658).

## Formaldehyde assimilation, xylulose monophosphate pathway (module M00344, partly present)
Step 1: Formaldehyde => Glycerone. Reaction R01440. No gene is listed for this step.
Step 2: Glycerone => Glycerone phosphate. Reaction R01011. No gene is listed for this step.
Step 3: Glycerone phosphate <=> D-Fructose 1,6-bisphosphate. D-Fructose 1,6-bisphosphate <=> Glycerone phosphate + D-Glyceraldehyde 3-phosphate (R01068, EC 4.1.2.13). Catalysed by fructose-bisphosphate aldolase, class II: fba (DR55_322).
Step 4: D-Fructose 1,6-bisphosphate => D-Fructose 6-phosphate. D-Fructose 1,6-bisphosphate + H2O <=> D-Fructose 6-phosphate + Orthophosphate (R00762, EC 3.1.3.11). Catalysed by fructose-1,6-bisphosphatase I: DR55_1962.

## Further reactions
- Glycine => L-Serine. 5,10-Methylenetetrahydrofolate + Glycine + H2O <=> Tetrahydrofolate + L-Serine (R00945, EC 2.1.2.1). Catalysed by glycine hydroxymethyltransferase: DR55_1760, glyA2 (DR55_4804).
- 2-Phospho-D-glycerate <=> Phosphoenolpyruvate. 2-Phospho-D-glycerate <=> Phosphoenolpyruvate + H2O (R00658, EC 4.2.1.11). Catalysed by enolase 1/2/3: eno (DR55_2251).
- Phosphoenolpyruvate => Oxaloacetate. Orthophosphate + Oxaloacetate <=> H2O + Phosphoenolpyruvate + CO2 (R00345, EC 4.1.1.31). Catalysed by phosphoenolpyruvate carboxylase: DR55_118.
- Oxaloacetate => (S)-Malate. (S)-Malate + NAD+ <=> Oxaloacetate + NADH + H+ (R00342, EC 1.1.1.37). Catalysed by malate dehydrogenase: mdh (DR55_3546).
- Acetate <=> Acetyl phosphate. ATP + Acetate <=> ADP + Acetyl phosphate (R00315, EC 2.7.2.1). Catalysed by acetate kinase: ackA (DR55_5777).
- Acetyl phosphate <=> Acetyl-CoA. Acetyl-CoA + Orthophosphate <=> CoA + Acetyl phosphate (R00230, EC 2.3.1.8). Catalysed by phosphate acetyltransferase: DR55_5778.
- Acetate <=> Acetyl-CoA. ATP + Acetate + CoA <=> AMP + Diphosphate + Acetyl-CoA (R00235, EC 6.2.1.1). Catalysed by acetyl-CoA synthetase: DR55_3216, DR55_4734, acs (DR55_4964).
- (2R)-3-Sulfolactate => 3-Sulfopyruvate. (2R)-3-Sulfolactate + NAD+ <=> 3-Sulfopyruvate + NADH + H+ (R07136, EC 1.1.1.37). Catalysed by malate dehydrogenase: mdh.
- D-Fructose 6-phosphate => D-Fructose 1,6-bisphosphate. ATP + D-Fructose 6-phosphate <=> ADP + D-Fructose 1,6-bisphosphate (R00756, EC 2.7.1.11). Catalysed by 6-phosphofructokinase 2: DR55_5776.
- L-Serine => 5,10-Methylenetetrahydromethanopterin. L-Serine + 5,6,7,8-Tetrahydromethanopterin <=> 5,10-Methylenetetrahydromethanopterin + Glycine + H2O (R09099, EC 2.1.2.1). Catalysed by glycine hydroxymethyltransferase: DR55_1760, glyA2.
- 2-Phospho-D-glycerate <=> 3-Phospho-D-glycerate (R01518, EC 5.4.2.11). Catalysed by 2,3-bisphosphoglycerate-dependent phosphoglycerate mutase: gpmA (DR55_638); 2,3-bisphosphoglycerate-dependent phosphoglycerate mutase: DR55_1615.
- Formate => CO2. Formate + NAD+ <=> H+ + CO2 + NADH (R00519, EC 1.17.1.9). Catalysed by formate dehydrogenase major subunit: DR55_1980, DR55_3604, DR55_3605; formate dehydrogenase iron-sulfur subunit: DR55_1981, fdxH (DR55_3606); formate dehydrogenase subunit delta: DR55_1979; formate dehydrogenase subunit gamma: DR55_1982, DR55_3607.
- Pyruvate => Phosphoenolpyruvate. ATP + Pyruvate + H2O <=> AMP + Phosphoenolpyruvate + Orthophosphate (R00199, EC 2.7.9.2). Catalysed by pyruvate, water dikinase: ppsA (DR55_2445).
- Formaldehyde => Formate. Formaldehyde + NAD+ + H2O <=> Formate + NADH + H+ (R00604, EC 1.2.1.46). Catalysed by glutathione-independent formaldehyde dehydrogenase: fdhA (DR55_4806).
- S-(Hydroxymethyl)glutathione => S-Formylglutathione. S-(Hydroxymethyl)glutathione + NAD+ <=> S-Formylglutathione + NADH + H+ (R06983, EC 1.1.1.284). Catalysed by S-(hydroxymethyl)glutathione dehydrogenase / alcohol dehydrogenase: DR55_300.
- S-Formylglutathione => Formate. S-Formylglutathione + H2O <=> Formate + Glutathione (R00527, EC 3.1.2.12). Catalysed by S-formylglutathione hydrolase: fghA (DR55_299).

## Compounds on the reference map, across all species
CO2; Pyruvate; Acetyl-CoA; Acetate; Oxaloacetate; Glycine; Glyoxylate; Formate; L-Serine; Formaldehyde; Phosphoenolpyruvate; L-Tyrosine; D-Fructose 6-phosphate; Tetrahydrofolate; Glycerone phosphate; D-Glyceraldehyde 3-phosphate; Methanol; 5,10-Methylenetetrahydrofolate; (S)-Malate; Hydroxypyruvate; Glycerone; 3-Phospho-D-glycerate; D-Ribulose 5-phosphate; Methylamine; Acetyl phosphate; D-Xylulose 5-phosphate; CO; D-Glycerate; 2-Oxoadipate; D-Fructose 1,6-bisphosphate; Tyramine; Dimethylamine; Trimethylamine; Sulfoacetaldehyde; 2-Phospho-D-glycerate; Methanofuran; Coenzyme F420; Formylmethanofuran; O-Phospho-L-serine; S-Formylglutathione; N-Methyl-L-glutamate; Reduced coenzyme F420; Trimethylamine N-oxide; 5,6,7,8-Tetrahydromethanopterin; 5-Formyl-5,6,7,8-tetrahydromethanopterin; Methane; 3-Phosphonooxypyruvate; Coenzyme M; 2-(Methylthio)ethanesulfonate; 5,10-Methenyltetrahydromethanopterin; L-Malyl-CoA; 5,10-Methylenetetrahydromethanopterin; 5-Methyl-5,6,7,8-tetrahydromethanopterin; Coenzyme B; 5-Amino-6-(1-D-ribitylamino)uracil; Coenzyme M 7-mercaptoheptanoylthreonine-phosphate heterodisulfide; 3-Sulfopyruvate; D-arabino-Hex-3-ulose 6-phosphate; (2R)-O-Phospho-3-sulfolactate; (2R)-3-Sulfolactate; S-(Hydroxymethyl)glutathione; (R)-(Homo)2-citrate; 2-Oxopimelate; 2-Oxosuberate; 7-Oxoheptanoic acid; 7-Mercaptoheptanoic acid; 7-Mercaptoheptanoylthreonine; (-)-threo-Iso(homo)2-citrate; (R)-(Homo)3-citrate; (-)-threo-Iso(homo)3-citrate; 5-Methyl-H4SPT; Tetrahydrosarcinapterin; Coenzyme F420-3; Coenzyme F420-1; Coenzyme F420-0; 7,8-Didemethyl-8-hydroxy-5-deazariboflavin; (2S)-Lactyl-2-diphospho-5'-guanosine; (2S)-2-Phospholactate; cis-(Homo)2-aconitate; cis-(Homo)3-aconitate; gamma-Glutamyltyramine; (5-Formylfuran-3-yl)methyl phosphate; [5-(Aminomethyl)furan-3-yl]methyl phosphate; [5-(Aminomethyl)furan-3-yl]methyl diphosphate; (4-{4-[2-(gamma-L-Glutamylamino)ethyl]phenoxymethyl}furan-2-yl)methanamine; 5-Amino-5-(4-hydroxybenzyl)-6-(D-ribitylimino)-5,6-dihydrouracil; Dehydro coenzyme F420-0; Enolpyruvoyl-2-diphospho-5'-guanosine

## Modules complete in this genome
- Serine biosynthesis, glycerate-3P => serine (M00020)

## Related pathways
- Glycolysis / Gluconeogenesis; Pentose phosphate pathway; Glycine, serine and threonine metabolism; Lysine biosynthesis; Glyoxylate and dicarboxylate metabolism; Other carbon fixation pathways; Riboflavin metabolism; Folate biosynthesis; Nitrogen metabolism; Sulfur metabolism
